One subsystem of 853.268 (emmamglass/ProbioticsAndWomensHealth), a genome-scale metabolic model of Faecalibacterium prausnitzii: 13 reactions and 18 genes.
The model file names no subsystems; reactions are grouped by the subsystem or pathway that their identifiers have in BiGG, VMH, KEGG or MetaCyc, so a group may be only a fragment of its pathway.
Gene identifiers with a prefix, such as fpa:FPR_25910, appear to be sequence matches in KEGG and can belong to other species.

1. Dahpsyn-Rxn.N, EC 2.5.1.54, 4.1.2.15
   Phosphoenolpyruvate + D-Erythrose4-phosphate + H2O => DAHP + Phosphate  (cytosol)
   Genes: fpa:FPR_25910 or fpr:FP2_11890

2. 3-Dehydroquinate-Synthase-Rxn.D, EC 4.2.3.4
   DAHP => Phosphate + 5-Dehydroquinate  (cytosol)
   Genes: fpra:CG447_07970

3. 3-DEHYDROQUINATE-DEHYDRATASE-RXN, EC 4.2.1.10
   5-Dehydroquinate <=> 3-Dehydroshikimate + H2O  (cytosol)
   Genes: fpra:CG447_07955 or fpra:CG447_07800

4. Shikimate 5-Dehydrogenase, EC 1.1.1.25, 1.1.1.282
   Shikimate + NADP <=> NADPH + H+ + 3-Dehydroshikimate  (cytosol)
   Genes: ptp:RCA23_c30470 or fpr:FP2_11910

5. (1S,2R)-1-C-(Indol-3-Yl)Glycerol 3-Phosphate D-Glyceraldehyde-3-Phosphate-Lyase, EC 4.1.2.8, 4.2.1.20
   Indoleglycerol phosphate <=> Glyceraldehyde3-phosphate + indol  (cytosol)
   Genes: rch:RUM_02600

6. L-Serine hydro-lyase (adding indoleglycerol-phosphate), EC 4.2.1.122, 4.2.1.20
   L-Serine + indol => L-Tryptophan + H2O  (cytosol)
   Genes: rch:RUM_02600

7. L-Arogenate hydro-lyase (decarboxylating), EC 4.2.1.51, 4.2.1.91
   Pretyrosine + H+ => L-Phenylalanine + H2O + CO2  (cytosol)
   Genes: pru:PRU_0284 or fpra:CG447_07975 or bbay:A4V04_08065 or apc:HIMB59_00000920 or bfd:NCTC4823_02427

8. L-arogenate:2-oxoglutarate aminotransferase, EC 2.6.1.57, 2.6.1.78
   Oxaloacetate + Pretyrosine <=> L-Aspartate + Prephenate  (cytosol)
   Genes: mdv:C5Q96_00430

9. Prephenate Dehydrogenase, EC 1.3.1.12
   Prephenate + NAD => p-hydroxyphenylpyruvate + NADH + CO2  (cytosol)
   Genes: fpa:FPR_10580

10. Prephenate Dehydratase, EC 4.2.1.51, 4.2.1.91
   H+ + Prephenate => Phenylpyruvate + H2O + CO2  (cytosol)
   Genes: pru:PRU_0284 or fpra:CG447_07975 or bbay:A4V04_08065 or apc:HIMB59_00000920 or bfd:NCTC4823_02427

11. 3-Phosphoshikimate 1-Carboxyvinyltransferase, EC 2.5.1.19
   3-phosphoshikimate + Phosphoenolpyruvate => Phosphate + 5-O--1-Carboxyvinyl-3-phosphoshikimate  (cytosol)
   Genes: fpra:CG447_07945

12. Chorismate Synthase, EC 4.2.3.5
   5-O--1-Carboxyvinyl-3-phosphoshikimate => Phosphate + Chorismate  (cytosol)
   Genes: fpra:CG447_07965

13. Chorismate Mutase, EC 5.4.99.5
   Chorismate => Prephenate  (cytosol)
   Genes: fpra:CG447_07975 or fpra:CG447_02575

Subsystem: Phenylalanine, tyrosine and tryptophan biosynthesis